A KEGG organism pathway
Organism: Actinomyces sp. oral taxon 414 (Prokaryotes > Bacteria > Actinomycetota > Actinomyces)
Projected from a reference pathway through KEGG orthologs, so not all of it need apply to this organism.

Reaction sequence 1
1. Pantothenate => D-4'-Phosphopantothenate. ATP + Pantothenate <=> ADP + D-4'-Phosphopantothenate (R03018, EC 2.7.1.33). Catalysed by type I pantothenate kinase: AM609_02175.
2. D-4'-Phosphopantothenate => (R)-4'-Phosphopantothenoyl-L-cysteine. CTP + D-4'-Phosphopantothenate + L-Cysteine <=> CMP + Diphosphate + (R)-4'-Phosphopantothenoyl-L-cysteine (R04231, EC 6.3.2.5). Catalysed by phosphopantothenoylcysteine decarboxylase / phosphopantothenate---cysteine ligase: AM609_06855.
3. (R)-4'-Phosphopantothenoyl-L-cysteine => Pantetheine 4'-phosphate. (R)-4'-Phosphopantothenoyl-L-cysteine <=> Pantetheine 4'-phosphate + CO2 (R03269, EC 4.1.1.36). Catalysed by phosphopantothenoylcysteine decarboxylase / phosphopantothenate---cysteine ligase: AM609_06855.
4. Pantetheine 4'-phosphate => Dephospho-CoA. ATP + Pantetheine 4'-phosphate <=> Diphosphate + Dephospho-CoA (R03035, EC 2.7.7.3). Catalysed by pantetheine-phosphate adenylyltransferase: AM609_04710.
5. Dephospho-CoA => CoA. ATP + Dephospho-CoA <=> ADP + CoA (R00130, EC 2.7.1.24). Catalysed by dephospho-CoA kinase: AM609_05910.

Reaction sequence 2
1. IMP => N6-(1,2-Dicarboxyethyl)-AMP. GTP + IMP + L-Aspartate <=> GDP + Orthophosphate + N6-(1,2-Dicarboxyethyl)-AMP (R01135, EC 6.3.4.4). Catalysed by adenylosuccinate synthase: AM609_00990.
2. N6-(1,2-Dicarboxyethyl)-AMP => AMP. N6-(1,2-Dicarboxyethyl)-AMP <=> Fumarate + AMP (R01083, EC 4.3.2.2). Catalysed by adenylosuccinate lyase: AM609_13410.
3. AMP => ADP. ATP + AMP <=> 2 ADP (R00127, EC 2.7.4.3). Catalysed by adenylate kinase: AM609_02080.
4. ADP => ATP. ATP + NDP <=> ADP + Nucleoside triphosphate (R00331, EC 2.7.4.6). Catalysed by nucleoside-diphosphate kinase: AM609_08280.

Reaction sequence 3
1. Octanoyl-[acp] => [Lipoyl-carrier protein E2]-N6-octanoyl-L-lysine. Octanoyl-[acp] + Lipoyl-carrier protein E2 <=> [Lipoyl-carrier protein E2]-N6-octanoyl-L-lysine + Acyl-carrier protein (R12427, EC 2.3.1.181). Catalysed by lipoyl(octanoyl) transferase: AM609_07330.
2. [Lipoyl-carrier protein E2]-N6-octanoyl-L-lysine => Enzyme N6-(dihydrolipoyl)lysine. [Lipoyl-carrier protein E2]-N6-octanoyl-L-lysine + [Fe-S] cluster scaffold protein carrying a [4Fe-4S]2+ cluster + 2 S-Adenosyl-L-methionine + 2 Reduced [2Fe-2S] ferredoxin + 8 H+ <=> Enzyme N6-(dihydrolipoyl)lysine + [Fe-S] cluster scaffold protein + 2 Hydrogen sulfide + 4 Fe2+ + 2 L-Methionine + 2 5'-Deoxyadenosine + 2 Oxidized [2Fe-2S] ferredoxin (R12423, EC 2.8.1.8). Catalysed by lipoyl synthase: AM609_07335.
3. From the substrate of step 1: Octanoyl-[acp] => [Glycine cleavage system H]-N6-octanoyl-L-lysine. Octanoyl-[acp] + Glycine cleavage system H <=> [Glycine cleavage system H]-N6-octanoyl-L-lysine + Acyl-carrier protein (R12428, EC 2.3.1.181). Catalysed by lipoyl(octanoyl) transferase: AM609_07330.
4. [Glycine cleavage system H]-N6-octanoyl-L-lysine => Dihydrolipoylprotein. [Glycine cleavage system H]-N6-octanoyl-L-lysine + [Fe-S] cluster scaffold protein carrying a [4Fe-4S]2+ cluster + 2 S-Adenosyl-L-methionine + 2 Reduced [2Fe-2S] ferredoxin + 8 H+ <=> Dihydrolipoylprotein + [Fe-S] cluster scaffold protein + 2 Hydrogen sulfide + 4 Fe2+ + 2 L-Methionine + 2 5'-Deoxyadenosine + 2 Oxidized [2Fe-2S] ferredoxin (R12424, EC 2.8.1.8). Catalysed by lipoyl synthase: AM609_07335.

Reaction sequence 4 (genes listed for only part of it)
1. L-Glutamate => L-Glutamyl-tRNA(Glu). tRNA(Glu) + L-Glutamate + ATP <=> L-Glutamyl-tRNA(Glu) + Diphosphate + AMP (R05578, EC 6.1.1.17). Catalysed by glutamyl-tRNA synthetase: AM609_04290.
2. L-Glutamyl-tRNA(Glu) => (S)-4-Amino-5-oxopentanoate. Reaction R04109. No gene is listed for this step.
3. (S)-4-Amino-5-oxopentanoate => 5-Aminolevulinate. 5-Aminolevulinate <=> (S)-4-Amino-5-oxopentanoate (R02272, EC 5.4.3.8). Catalysed by glutamate-1-semialdehyde 2,1-aminomutase: AM609_13025.
4. 5-Aminolevulinate => Porphobilinogen. 2 5-Aminolevulinate <=> Porphobilinogen + 2 H2O (R00036, EC 4.2.1.24). Catalysed by porphobilinogen synthase: AM609_13015.
5. Porphobilinogen => Hydroxymethylbilane. 4 Porphobilinogen + H2O <=> Hydroxymethylbilane + 4 Ammonia (R00084, EC 2.5.1.61). Catalysed by hydroxymethylbilane synthase: AM609_13010.
6. Hydroxymethylbilane => Uroporphyrinogen III. Reaction R03165. No gene is listed for this step.
7. Uroporphyrinogen III => Coproporphyrinogen III. Uroporphyrinogen III <=> Coproporphyrinogen III + 4 CO2 (R03197, EC 4.1.1.37). Catalysed by uroporphyrinogen decarboxylase: AM609_13000.
8. Coproporphyrinogen III => Protoporphyrinogen IX. Reaction R03220 or R06895. No gene is listed for this step.
9. Protoporphyrinogen IX => Protoporphyrin. Protoporphyrinogen IX + 3 Oxygen <=> Protoporphyrin + 3 Hydrogen peroxide (R03222, EC 1.3.3.4). Catalysed by protoporphyrinogen/coproporphyrinogen III oxidase: AM609_13005. Alternatively: Protoporphyrinogen IX + 3 Quinone <=> Protoporphyrin + 3 Hydroquinone (R09489, EC 1.3.5.3). Catalysed by menaquinone-dependent protoporphyrinogen oxidase: AM609_07915.
10. Protoporphyrin => Heme. Protoporphyrin + Fe2+ <=> Heme + 2 H+ (R00310, EC 4.98.1.1). Catalysed by protoporphyrin/coproporphyrin ferrochelatase: AM609_12990.

Reaction sequence 5
1. L-Glutamine => Carbamoyl phosphate. 2 ATP + L-Glutamine + HCO3- + H2O <=> 2 ADP + Orthophosphate + L-Glutamate + Carbamoyl phosphate (R00575, EC 6.3.5.5). Catalysed by carbamoyl-phosphate synthase large subunit: carB (AM609_06875).
2. Carbamoyl phosphate => N-Carbamoyl-L-aspartate. Carbamoyl phosphate + L-Aspartate <=> Orthophosphate + N-Carbamoyl-L-aspartate (R01397, EC 2.1.3.2). Catalysed by aspartate carbamoyltransferase catalytic subunit: AM609_06890.
3. N-Carbamoyl-L-aspartate => (S)-Dihydroorotate. (S)-Dihydroorotate + H2O <=> N-Carbamoyl-L-aspartate (R01993, EC 3.5.2.3). Catalysed by dihydroorotase: AM609_06885.
4. (S)-Dihydroorotate => Orotate. (S)-Dihydroorotate + Quinone <=> Orotate + Hydroquinone (R01868, EC 1.3.5.2). Catalysed by dihydroorotate dehydrogenase: AM609_07655.
5. Orotate + 5-Phospho-alpha-D-ribose 1-diphosphate => Orotidine 5'-phosphate. Orotidine 5'-phosphate + Diphosphate <=> Orotate + 5-Phospho-alpha-D-ribose 1-diphosphate (R01870, EC 2.4.2.10). Catalysed by orotate phosphoribosyltransferase: AM609_00910.
6. Orotidine 5'-phosphate => UMP. Orotidine 5'-phosphate <=> UMP + CO2 (R00965, EC 4.1.1.23). Catalysed by orotidine-5'-phosphate decarboxylase: AM609_06870.

Reaction sequence 6 (genes listed for only part of it)
1. L-Glutamyl-tRNA(Glu) => (S)-4-Amino-5-oxopentanoate. Reaction R04109. No gene is listed for this step.
2. (S)-4-Amino-5-oxopentanoate => 5-Aminolevulinate. Reaction R02272 (AM609_13025), as in step 3 of reaction sequence 4.
3. 5-Aminolevulinate => Porphobilinogen. Reaction R00036 (AM609_13015), as in step 4 of reaction sequence 4.
4. Porphobilinogen => Hydroxymethylbilane. Reaction R00084 (AM609_13010), as in step 5 of reaction sequence 4.
5. Hydroxymethylbilane => Uroporphyrinogen III. Reaction R03165. No gene is listed for this step.
6. Uroporphyrinogen III => Coproporphyrinogen III. Reaction R03197 (AM609_13000), as in step 7 of reaction sequence 4.
7. Coproporphyrinogen III => Coproporphyrin III. Coproporphyrinogen III + 3 Oxygen <=> Coproporphyrin III + 3 Hydrogen peroxide (R04178, EC 1.3.3.15). Catalysed by protoporphyrinogen/coproporphyrinogen III oxidase: AM609_13005.
8. Coproporphyrin III => Fe-coproporphyrin III. Fe-coproporphyrin III + 2 H+ <=> Coproporphyrin III + Fe2+ (R11329, EC 4.99.1.9). Catalysed by protoporphyrin/coproporphyrin ferrochelatase: AM609_12990.
9. Fe-coproporphyrin III => Heme. Reaction R11522. No gene is listed for this step.

Reaction sequence 7 (genes listed for only part of it)
1. L-Valine <=> 3-Methyl-2-oxobutanoic acid. L-Valine + 2-Oxoglutarate <=> 3-Methyl-2-oxobutanoic acid + L-Glutamate (R01214, EC 2.6.1.42). Catalysed by branched-chain amino acid aminotransferase: AM609_03345.
2. 3-Methyl-2-oxobutanoic acid => 2-Dehydropantoate. 5,10-Methylenetetrahydrofolate + 3-Methyl-2-oxobutanoic acid + H2O <=> Tetrahydrofolate + 2-Dehydropantoate (R01226, EC 2.1.2.11). Catalysed by 3-methyl-2-oxobutanoate hydroxymethyltransferase: AM609_07395.
3. 2-Dehydropantoate => (R)-Pantoate. Reaction R02472. No gene is listed for this step.
4. New starting compound: L-Aspartate => beta-Alanine. L-Aspartate <=> beta-Alanine + CO2 (R00489, EC 4.1.1.11). Catalysed by aspartate 1-decarboxylase: AM609_01260.
5. (R)-Pantoate + beta-Alanine => Pantothenate. ATP + (R)-Pantoate + beta-Alanine <=> AMP + Diphosphate + Pantothenate (R02473, EC 6.3.2.1). Catalysed by pantoate--beta-alanine ligase: AM609_01265.

Reaction sequence 8 (genes listed for only part of it)
1. UMP <=> UDP. ATP + UMP <=> ADP + UDP (R00158, EC 2.7.4.22). Catalysed by uridylate kinase: pyrH (AM609_08070).
2. UDP <=> UTP. ATP + UDP <=> ADP + UTP (R00156, EC 2.7.4.6). Catalysed by nucleoside-diphosphate kinase: AM609_08280.
3. UTP => CTP. Reaction R00571 or R00573. No gene is listed for this step.
4. CTP <=> CDP. ATP + CDP <=> ADP + CTP (R00570, EC 2.7.4.6). Catalysed by nucleoside-diphosphate kinase: AM609_08280.

Reaction sequence 9 (genes listed for only part of it)
1. Tetrahydrofolate => 5,10-Methylenetetrahydrofolate. 5,10-Methylenetetrahydrofolate + Glycine + H2O <=> Tetrahydrofolate + L-Serine (R00945, EC 2.1.2.1). Catalysed by glycine hydroxymethyltransferase: AM609_02780.
2. 5,10-Methylenetetrahydrofolate <=> 5,10-Methenyltetrahydrofolate. 5,10-Methylenetetrahydrofolate + NADP+ <=> 5,10-Methenyltetrahydrofolate + NADPH (R01220, EC 1.5.1.5). Catalysed by methylenetetrahydrofolate dehydrogenase (NADP+) / methenyltetrahydrofolate cyclohydrolase: AM609_02785.
3. 5,10-Methenyltetrahydrofolate <=> 10-Formyltetrahydrofolate. 5,10-Methenyltetrahydrofolate + H2O <=> 10-Formyltetrahydrofolate + H+ (R01655, EC 3.5.4.9). Catalysed by methylenetetrahydrofolate dehydrogenase (NADP+) / methenyltetrahydrofolate cyclohydrolase: AM609_02785.
4. 10-Formyltetrahydrofolate => Tetrahydrofolate. Reaction R00943. No gene is listed for this step.

Further reactions
  (1R,6R)-6-Hydroxy-2-succinylcyclohexa-2,4-diene-1-carboxylate => 2-Succinylbenzoate. 2-Succinylbenzoate + H2O <=> (1R,6R)-6-Hydroxy-2-succinylcyclohexa-2,4-diene-1-carboxylate (R04031, EC 4.2.1.113). Catalysed by o-succinylbenzoate synthase: AM609_10555.
  Malonyl-[acp] methyl ester => 3-Ketoglutaryl-[acp] methyl ester. Malonyl-[acp] methyl ester + Malonyl-[acyl-carrier protein] <=> 3-Ketoglutaryl-[acp] methyl ester + CO2 + Acyl-carrier protein (R10115, EC 2.3.1.179). Catalysed by 3-oxoacyl-[acyl-carrier-protein] synthase II: AM609_07520.
  3-Ketoglutaryl-[acp] methyl ester => 3-Hydroxyglutaryl-[acp] methyl ester. 3-Ketoglutaryl-[acp] methyl ester + NADPH + H+ <=> 3-Hydroxyglutaryl-[acp] methyl ester + NADP+ (R10116, EC 1.1.1.100). Catalysed by 3-oxoacyl-[acyl-carrier protein] reductase: AM609_09355.
  Glutaryl-[acp] methyl ester => 3-Ketopimeloyl-[acp] methyl ester. Glutaryl-[acp] methyl ester + Malonyl-[acyl-carrier protein] <=> 3-Ketopimeloyl-[acp] methyl ester + CO2 + Acyl-carrier protein (R10119, EC 2.3.1.179). Catalysed by 3-oxoacyl-[acyl-carrier-protein] synthase II: AM609_07520.
  3-Ketopimeloyl-[acp] methyl ester => 3-Hydroxypimeloyl-[acp] methyl ester. 3-Ketopimeloyl-[acp] methyl ester + NADPH + H+ <=> 3-Hydroxypimeloyl-[acp] methyl ester + NADP+ (R10120, EC 1.1.1.100). Catalysed by 3-oxoacyl-[acyl-carrier protein] reductase: AM609_09355.
  Riboflavin => FMN. ATP + Riboflavin <=> ADP + FMN (R00549, EC 2.7.1.26). Catalysed by riboflavin kinase / FMN adenylyltransferase: AM609_03700.
  FMN => FAD. ATP + FMN <=> Diphosphate + FAD (R00161, EC 2.7.7.2). Catalysed by riboflavin kinase / FMN adenylyltransferase: AM609_03700.
  Thiamin monophosphate => Thiamin diphosphate. ATP + Thiamin monophosphate <=> ADP + Thiamin diphosphate (R00617, EC 2.7.4.16). Catalysed by thiamine-monophosphate kinase: AM609_04655.
  1,4-Dihydroxy-2-naphthoate + all-trans-Polyprenyl diphosphate => Demethylmenaquinol. all-trans-Polyprenyl diphosphate + 1,4-Dihydroxy-2-naphthoate <=> Demethylmenaquinol + Diphosphate + CO2 (R10757, EC 2.5.1.74). Catalysed by 1,4-dihydroxy-2-naphthoate polyprenyltransferase: AM609_10625.
  Demethylmenaquinol => Menaquinol. Demethylmenaquinol + S-Adenosyl-L-methionine <=> Menaquinol + S-Adenosyl-L-homocysteine (R09736, EC 2.1.1.163). Catalysed by demethylmenaquinone methyltransferase / 2-methoxy-6-polyprenyl-1,4-benzoquinol methylase: AM609_10545.
  2-Methoxy-6-all-trans-polyprenyl-1,4-benzoquinol => 5-Methoxy-2-methyl-3-(all-trans-polyprenyl)benzene-1,4-diol. S-Adenosyl-L-methionine + 2-Methoxy-6-all-trans-polyprenyl-1,4-benzoquinol <=> S-Adenosyl-L-homocysteine + 5-Methoxy-2-methyl-3-(all-trans-polyprenyl)benzene-1,4-diol (R09737, EC 2.1.1.201). Catalysed by demethylmenaquinone methyltransferase / 2-methoxy-6-polyprenyl-1,4-benzoquinol methylase: AM609_10545.
  Nicotinate D-ribonucleotide => Deamino-NAD+. ATP + Nicotinate D-ribonucleotide <=> Diphosphate + Deamino-NAD+ (R03005, EC 2.7.7.18). Catalysed by nicotinate-nucleotide adenylyltransferase: AM609_04910.
  Deamino-NAD+ => NAD+. ATP + Deamino-NAD+ + L-Glutamine + H2O <=> AMP + Diphosphate + NAD+ + L-Glutamate (R00257, EC 6.3.5.1). Catalysed by NAD+ synthase (glutamine-hydrolysing): nadE (AM609_12325).
  D-Fructose 6-phosphate => D-Mannose 6-phosphate. D-Mannose 6-phosphate <=> D-Fructose 6-phosphate (R00772, EC 5.3.1.8). Catalysed by mannose-6-phosphate isomerase: AM609_09990.
  6-(Hydroxymethyl)-7,8-dihydropterin => Dihydropteroate. 6-(Hydroxymethyl)-7,8-dihydropterin + 4-Aminobenzoate <=> Dihydropteroate + H2O (R03066, EC 2.5.1.15). Catalysed by dihydropteroate synthase: AM609_01295.
  6-Hydroxymethyl-7,8-dihydropterin diphosphate => Dihydropteroate. 6-Hydroxymethyl-7,8-dihydropterin diphosphate + 4-Aminobenzoate <=> Diphosphate + Dihydropteroate (R03067, EC 2.5.1.15). Catalysed by dihydropteroate synthase: AM609_01295.
  Dihydropteroate => Dihydrofolate. ATP + Dihydropteroate + L-Glutamate <=> ADP + Orthophosphate + Dihydrofolate (R02237, EC 6.3.2.12, 6.3.2.17). Catalysed by dihydrofolate synthase / folylpolyglutamate synthase: AM609_08295.
  Dihydrofolate <=> Tetrahydrofolate. Tetrahydrofolate + NAD+ <=> Dihydrofolate + NADH + H+ (R00936, EC 1.5.1.3). Catalysed by dihydrofolate reductase: AM609_08800.
  Dihydrofolate <=> Tetrahydrofolate. Tetrahydrofolate + NADP+ <=> Dihydrofolate + NADPH + H+ (R00939, EC 1.5.1.3). Catalysed by dihydrofolate reductase: AM609_08800.
  D-Glucose 1-phosphate => UDP-glucose. UTP + D-Glucose 1-phosphate <=> Diphosphate + UDP-glucose (R00289, EC 2.7.7.9). Catalysed by UTP--glucose-1-phosphate uridylyltransferase: AM609_05960.
  UDP-glucose => UDP-glucuronate. UDP-glucose + H2O + 2 NAD+ <=> UDP-glucuronate + 2 NADH + 2 H+ (R00286, EC 1.1.1.22). Catalysed by UDPglucose 6-dehydrogenase: AM609_04870.
  2-Oxo-3-hydroxy-4-phosphobutanoate <=> O-Phospho-4-hydroxy-L-threonine. O-Phospho-4-hydroxy-L-threonine + 2-Oxoglutarate <=> 2-Oxo-3-hydroxy-4-phosphobutanoate + L-Glutamate (R05085, EC 2.6.1.52). Catalysed by phosphoserine aminotransferase: AM609_14390.
  GTP => (8S)-3',8-Cyclo-7,8-dihydroguanosine 5'-triphosphate. GTP + S-Adenosyl-L-methionine + Reduced acceptor <=> (8S)-3',8-Cyclo-7,8-dihydroguanosine 5'-triphosphate + 5'-Deoxyadenosine + L-Methionine + Acceptor (R09394, EC 4.1.99.22). Catalysed by GTP 3',8-cyclase: AM609_09700.
  Precursor Z => Molybdopterin. Precursor Z + 2 Thiocarboxy-[sulfur-carrier protein] <=> Molybdopterin + 2 Sulfur-carrier protein (R09395, EC 2.8.1.12). Catalysed by molybdopterin synthase catalytic subunit: AM609_09710.
  Adenylated molybdopterin => Molybdoenzyme molybdenum cofactor. Adenylated molybdopterin + Molybdate <=> Molybdoenzyme molybdenum cofactor + AMP + H2O (R09735, EC 2.10.1.1). Catalysed by molybdopterin molybdotransferase: AM609_09715, AM609_11365.
  Phylloquinone => Phylloquinol. Phylloquinone + NADH + H+ <=> Phylloquinol + NAD+ (R03816, EC 1.6.5.2). Catalysed by NAD(P)H dehydrogenase (quinone): AM609_06905.
  GTP => 7,8-Dihydroneopterin 3'-triphosphate. GTP + H2O <=> 7,8-Dihydroneopterin 3'-triphosphate + Formate (R00424, EC 3.5.4.16). Catalysed by GTP cyclohydrolase IA: AM609_11455.
  Menaquinone => Menaquinol. Menaquinone + H+ + NADH <=> Menaquinol + NAD+ (R02964, EC 1.6.5.2). Catalysed by NAD(P)H dehydrogenase (quinone): AM609_06905.
  NAD+ => NADP+. ATP + NAD+ <=> ADP + NADP+ (R00104, EC 2.7.1.23). Catalysed by NAD+ kinase: AM609_07805.
  Dihydrofolate <=> Folate. Dihydrofolate + NAD+ <=> Folate + NADH + H+ (R02235, EC 1.5.1.3). Catalysed by dihydrofolate reductase: AM609_08800.
  Folate => Tetrahydrofolate. Tetrahydrofolate + 2 NAD+ <=> Folate + 2 NADH + 2 H+ (R00937, EC 1.5.1.3). Catalysed by dihydrofolate reductase: AM609_08800.
  Tetrahydrofolate <=> THF-L-glutamate. ATP + Tetrahydrofolate + L-Glutamate <=> ADP + Orthophosphate + THF-L-glutamate (R00942, EC 6.3.2.17). Catalysed by dihydrofolate synthase / folylpolyglutamate synthase: AM609_08295.
  Folate => Tetrahydrofolate. Tetrahydrofolate + 2 NADP+ <=> Folate + 2 NADPH + 2 H+ (R00940, EC 1.5.1.3). Catalysed by dihydrofolate reductase: AM609_08800.
  Dihydrofolate <=> Folate. Dihydrofolate + NADP+ <=> Folate + NADPH + H+ (R02236, EC 1.5.1.3). Catalysed by dihydrofolate reductase: AM609_08800.
  Enzyme N6-(dihydrolipoyl)lysine <=> Enzyme N6-(lipoyl)lysine. Enzyme N6-(dihydrolipoyl)lysine + NAD+ <=> Enzyme N6-(lipoyl)lysine + NADH + H+ (R07618, EC 1.8.1.4). Catalysed by dihydrolipoyl dehydrogenase: AM609_07300.
  Pyridoxal <=> Pyridoxal phosphate. ATP + Pyridoxal <=> ADP + Pyridoxal phosphate (R00174, EC 2.7.1.35). Catalysed by pyridoxine kinase: AM609_14570.
  L-Methionine => S-Adenosyl-L-methionine. Orthophosphate + Diphosphate + S-Adenosyl-L-methionine <=> ATP + L-Methionine + H2O (R00177, EC 2.5.1.6). Catalysed by S-adenosylmethionine synthetase: AM609_06850.
  Nicotinate => Nicotinate D-ribonucleotide. Nicotinate D-ribonucleotide + Diphosphate + ADP + Orthophosphate <=> Nicotinate + 5-Phospho-alpha-D-ribose 1-diphosphate + ATP + H2O + H+ (R01724, EC 6.3.4.21). Catalysed by nicotinate phosphoribosyltransferase: AM609_03600.
  Pyridoxine <=> Pyridoxine phosphate. ATP + Pyridoxine <=> ADP + Pyridoxine phosphate (R01909, EC 2.7.1.35). Catalysed by pyridoxine kinase: AM609_14570.
  L-Cysteine => [Enzyme]-S-sulfanylcysteine. [Enzyme]-cysteine + L-Cysteine <=> [Enzyme]-S-sulfanylcysteine + L-Alanine (R07460, EC 2.8.1.7). Catalysed by cysteine desulfurase: AM609_08955.
  7,8-Dihydrobiopterin => Tetrahydrobiopterin. Tetrahydrobiopterin + NADP+ <=> 7,8-Dihydrobiopterin + NADPH + H+ (R11765, EC 1.5.1.3). Catalysed by dihydrofolate reductase: AM609_08800.
  THF-polyglutamate <=> THF-polyglutamate. ATP + THF-polyglutamate(n) + L-Glutamate <=> ADP + Orthophosphate + THF-polyglutamate(n+1) (R04241, EC 6.3.2.17). Catalysed by dihydrofolate synthase / folylpolyglutamate synthase: AM609_08295.

Name of this pathway: Biosynthesis of cofactors - Actinomyces sp. oral taxon 414
KEGG pathway acq01240
Class: Pathway map

Modules complete in this genome
  Adenine ribonucleotide biosynthesis, IMP => ADP,ATP (M00049)
  Coenzyme A biosynthesis, pantothenate => CoA (M00120)
  Lipoic acid biosynthesis, plants and bacteria, octanoyl-ACP => dihydrolipoyl-E2/H (M00881)
